KBase model GCF_001648175.1: Fatty Acid Degradation
Organism: Halotalea alkalilenta
4 reactions and 10 genes.
The model file names no subsystems; reactions are grouped by the subsystem or pathway that their identifiers have in BiGG, VMH, KEGG or MetaCyc, so a group may be only a fragment of its pathway.

1. (S)-3-Hydroxybutanoyl-CoA:NAD+ oxidoreductase (rxn01451_c0), EC 1.1.1.211, 1.1.1.35
   NAD + (S)-3-Hydroxybutyryl-CoA <-> NADH + H+ + Acetoacetyl-CoA  (cytosol)
   Genes: A5892_RS00730 and A5892_RS10440 and A5892_RS18055 and A5892_RS05425 and A5892_RS12965

2. Acetyl-CoA:acetyl-CoA C-acetyltransferase (rxn00178_c0), EC 2.3.1.9
   2 Acetyl-CoA <-> CoA + Acetoacetyl-CoA  (cytosol)
   Genes: (A5892_RS18060 and A5892_RS02220 and A5892_RS05430) or (A5892_RS18060 and A5892_RS02220 and A5892_RS05430 and A5892_RS10465)

3. (S)-3-Hydroxybutanoyl-CoA 3-epimerase (rxn02345_c0), EC 5.1.2.3
   (S)-3-Hydroxybutyryl-CoA <-> (R)-3-Hydroxybutanoyl-CoA  (cytosol)
   Genes: A5892_RS05425

4. (S)-3-Hydroxybutanoyl-CoA hydro-lyase (rxn02167_c0), EC 4.2.1.-, 4.2.1.17, 4.2.1.55
   (S)-3-Hydroxybutyryl-CoA <-> H2O + Crotonyl-CoA  (cytosol)
   Genes: A5892_RS05425 and A5892_RS18480 and A5892_RS18055